Alternate Carbon Metabolism in Bacillus subtilis subsp. subtilis str. 168
Subsystem of TanH1_transposed_filled_constrained (YahyaFarooqi/AntiGEM), a genome-scale metabolic model of Bacillus subtilis subsp. subtilis str. 168. It holds 6 reactions and 5 genes.
The model file names no subsystems; reactions are grouped by the subsystem or pathway that their identifiers have in BiGG, VMH, KEGG or MetaCyc, so a group may be only a fragment of its pathway.

reaction | equation | compartment | EC | gene rule | PMID
GLYK: Glycerol kinase | ATP + Glycerol -> ADP + Glycerol 3-phosphate + H+ | cytosol | 2.7.1.30 | glpK | -
PPM: Phosphopentomutase | Alpha-D-Ribose 1-phosphate <-> Alpha-D-Ribose 5-phosphate | cytosol | 5.4.2.7, 5.4.2.2 | deoB | -
PPM2: Phosphopentomutase 2 (deoxyribose) | 2-Deoxy-D-ribose 1-phosphate <-> 2-Deoxy-D-ribose 5-phosphate | cytosol | 5.4.2.7 | deoB | -
DRPA: Deoxyribose-phosphate aldolase | 2-Deoxy-D-ribose 5-phosphate <-> Acetaldehyde + Glyceraldehyde 3-phosphate | cytosol | 4.1.2.4 | deoC | -
FRUK: Fructose-1-phosphate kinase | ATP + D-Fructose 1-phosphate -> ADP + D-Fructose 1,6-bisphosphate + H+ | cytosol | 2.7.1.56 | fruK | -
PGMT: Phosphoglucomutase | D-Glucose 1-phosphate <-> D-Glucose 6-phosphate | cytosol | 5.4.2.2, 5.4.2.8, 5.4.2.5 | glmM | -

Genes: glpK, deoC, deoB, fruK, glmM